genome6 (anttonalberdi/metadeep): starch biosynthesis
Organism: an organism or community that the file does not name
3 reactions and 5 genes.
The model file names no subsystems; reactions are grouped by the subsystem or pathway that their identifiers have in BiGG, VMH, KEGG or MetaCyc, so a group may be only a fragment of its pathway.

- a (1→4)-α-D-glucan => a (1,6)-α-D-glucosyl-(1,4)-α-glucan in the cytosol. 1,4-alpha-glucan branching enzyme, encoded by (NODE_36_length_121346_cov_38.786621_54) or (NODE_92_length_94975_cov_33.482585_61) or (NODE_925_length_24567_cov_29.300832_11).
- a (1,6)-α-D-glucosyl-(1,4)-α-glucan + H2O => a maltooligosaccharide + a (1,6)-α-D-glucosyl-(1,4)-α-glucan in the cytosol. isoamylase, encoded by (NODE_165_length_75004_cov_27.181016_22) or (NODE_247_length_60951_cov_33.006569_49).
- α-amylose => amylopectin in the cytosol. RXN-14372, encoded by (NODE_36_length_121346_cov_38.786621_54) or (NODE_92_length_94975_cov_33.482585_61) or (NODE_925_length_24567_cov_29.300832_11).

Genes: NODE_165_length_75004_cov_27.181016_22, NODE_247_length_60951_cov_33.006569_49, NODE_36_length_121346_cov_38.786621_54, NODE_92_length_94975_cov_33.482585_61, NODE_925_length_24567_cov_29.300832_11